# Cardiolipin Biosynthesis CL(14:0/18:1(9Z)/20:3(11Z,14Z,17Z)/18:1(9Z)) (SMP0200959)

Organism: Homo sapiens
Category: Metabolite Pathway / Metabolic

## Description
Cardiolipin (CL) is an important component of the inner mitochondrial membrane where it constitutes about 20% of the total lipid composition. It is essential for the optimal function of numerous enzymes that are involved in mitochondrial energy metabolism (Wikipedia). Cardiolipin biosynthesis occurs mainly in the mitochondria, but there also exists an alternative synthesis route for CDP-diacylglycerol that takes place in the endoplasmic reticulum. This second route may supplement this pathway. All membrane-localized enzymes are coloured dark green in the image. First, dihydroxyacetone phosphate (or glycerone phosphate) from glycolysis is used by the cytosolic enzyme glycerol-3-phosphate dehydrogenase [NAD(+)] to synthesize sn-glycerol 3-phosphate. Second, the mitochondrial outer membrane enzyme glycerol-3-phosphate acyltransferase esterifies an acyl-group to the sn-1 position of sn-glycerol 3-phosphate to form 1-acyl-sn-glycerol 3-phosphate (lysophosphatidic acid or LPA). Third, the enzyme 1-acyl-sn-glycerol-3-phosphate acyltransferase converts LPA into phosphatidic acid (PA or 1,2-diacyl-sn-glycerol 3-phosphate) by esterifying an acyl-group to the sn-2 position of the glycerol backbone. PA is then transferred to the inner mitochondrial membrane to continue cardiolipin synthesis. Fourth, magnesium-dependent phosphatidate cytidylyltransferase catalyzes the conversion of PA into CDP-diacylglycerol. Fifth, CDP-diacylglycerol--glycerol-3-phosphate 3-phosphatidyltransferase synthesizes phosphatidylglycerophosphate (PGP). Sixth, phosphatidylglycerophosphatase and protein-tyrosine phosphatase dephosphorylates PGP to form phosphatidylglycerol (PG). Last, cardiolipin synthase catalyzes the synthesis of cardiolipin by transferring a phosphatidyl group from a second CDP-diacylglycerol to PG. It requires a divalent metal cation cofactor.

## Reactions among these elements
1. Dihydroxyacetone phosphate + NADH => Glycerol 3-phosphate + NAD; catalysed by Glycerol-3-phosphate dehydrogenase [NAD(+)], cytoplasmic (GPD1)
2. CDP-DG(14:0/18:1(9Z)) + Glycerol 3-phosphate => PGP(14:0/18:1(9Z)) + Cytidine monophosphate; catalysed by CDP-diacylglycerol--glycerol-3-phosphate 3-phosphatidyltransferase, mitochondrial
3. Tetradecanoyl-CoA  + Glycerol 3-phosphate => Coenzyme A + LysoPA(14:0/0:0); catalysed by Glycerol-3-phosphate acyltransferase (GPAM), glycerol-3-phosphate acyltransferase
4. LysoPA(14:0/0:0) + Oleoyl-CoA => Coenzyme A + PA(14:0/18:1(9Z)); catalysed by 1-Acyl-sn-glycerol-3-phosphate acyltransferase epsilon

## Proteins
Glycerol-3-phosphate dehydrogenase [NAD(+)], cytoplasmic (GPD1, P21695); 1-Acyl-sn-glycerol-3-phosphate acyltransferase epsilon (AGPAT5, Q9NUQ2); Phosphatidate cytidylyltransferase 2 (CDS2, O95674); CDP-diacylglycerol--glycerol-3-phosphate 3-phosphatidyltransferase, mitochondrial (PGS1, Q32NB8); Phosphatidylglycerophosphatase and protein-tyrosine phosphatase 1 (PTPMT1, Q8WUK0); Cardiolipin synthase (CRLS1, Q9UJA2); Glycerol-3-phosphate acyltransferase

## Genes in the diagram
GPAM

## Metabolites
CDP-DG(14:0/18:1(9Z)); Coenzyme A; Cytidine monophosphate; Cytidine triphosphate; Dihydroxyacetone phosphate; Glycerol 3-phosphate; Hydrogen Ion; LysoPA(14:0/0:0); NAD; NADH; Oleoyl-CoA; PA(14:0/18:1(9Z)); PG(16:0/16:0); PGP(14:0/18:1(9Z)); Phosphate; Pyrophosphate; Tetradecanoyl-CoA ; Water

## References
PMID 16678169, PMID 21173190, PMID 22409430, PMID 18238778, PMID 24549054, PMID 7772607, PMID 14702039, PMID 17974005